. (ModelSEED/MicrobiomeNotebooks): biotin biosynthesis I
Organism: Eubacterium ventriosum ATCC 27560
6 reactions and 4 genes.
The model file names no subsystems; reactions are grouped by the subsystem or pathway that their identifiers have in BiGG, VMH, KEGG or MetaCyc, so a group may be only a fragment of its pathway.

reaction | equation | compartment | EC | gene rule | PMID
3-oxo-glutaryl-[acp] methyl ester synthase | Malonyl-acyl-carrierprotein- + Malonyl-acp-methyl-ester <=> CO2 + ACP + 3-Ketoglutaryl-ACP-methyl-ester | cytosol | - | KGLJGB_10365 | -
3-oxo-glutaryl-[acp] methyl ester reductase | NADPH + H+ + 3-Ketoglutaryl-ACP-methyl-ester <=> NADP + 3-Hydroxyglutaryl-ACP-methyl-ester | cytosol | 1.1.1.100 | KGLJGB_10370 | -
RXN-11477 | 3-Hydroxyglutaryl-ACP-methyl-ester => H2O + Enoylglutaryl-ACP-methyl-esters | cytosol | 4.2.1.59 | KGLJGB_10355 | -
3-oxo-pimeloyl-[acp] methyl ester reductase | NADPH + H+ + 3-Ketopimeloyl-ACP-methyl-esters <=> NADP + 3-hydroxypimeloyl-ACP-methyl-esters | cytosol | 1.1.1.100 | KGLJGB_10370 or KGLJGB_10370 | -
RXN-11481 | 3-hydroxypimeloyl-ACP-methyl-esters => H2O + Enoylpimeloyl-ACP-methyl-esters | cytosol | 4.2.1.59 | KGLJGB_10355 | -
RXN-11482 | NADPH + H+ + Enoylpimeloyl-ACP-methyl-esters <=> NADP + O-[S-(6-methoxycarbonylhexanoyl)pantetheine-4'-phosphoryl]-L-serine(1-) residue | cytosol | 1.3.1.10 | KGLJGB_10380 | -

Genes: KGLJGB_10370, KGLJGB_10365, KGLJGB_10355, KGLJGB_10380